Reactions with no subsystem in an organism or community that the file does not name (part 9 of 10)
Subsystem of Model Exported from COBRA Toolbox (pwendering/COMMIT), a genome-scale metabolic model of an organism or community that the file does not name. It holds 1981 reactions and 1003 genes.

1585. MNXR142034_c
   Nicotinamide adenine dinucleotide + 3 Isopropylmalate ⇌ H+ + Nicotinamide adenine dinucleotide - reduced + 3-Carboxy-4-methyl-2-oxopentanoate  (cytosol)
   Genes: Soil745|Soil745.peg.659

1586. MNXR113436_c
   Nicotinamide adenine dinucleotide + 3-Carboxy-2-hydroxy-4-methylpentanoate → Nicotinamide adenine dinucleotide - reduced + CO2 + 4-Methyl-2-oxopentanoate  (cytosol)
   Genes: Soil745|Soil745.peg.659 or Soil745|Soil745.peg.876

1587. MNXR100904_c
   (R)-2,3-Dihydroxy-3-methylbutanoate + Nicotinamide adenine dinucleotide phosphate ⇌ H+ + 2 Oxo 3 hydroxyisovalerate + Nicotinamide adenine dinucleotide phosphate - reduced  (cytosol)
   Genes: Soil745|Soil745.peg.661

1588. MNXR107914_c
   ALCTT ⇌ 2 Oxo 3 hydroxyisovalerate  (cytosol)
   Genes: Soil745|Soil745.peg.661

1589. MNXR134439_c
   Nicotinamide adenine dinucleotide phosphate + 2 3 Dihydroxy isovalerate ⇌ H+ + 2 Oxo 3 hydroxyisovalerate + Nicotinamide adenine dinucleotide phosphate - reduced  (cytosol)
   Genes: Soil745|Soil745.peg.661

1590. MNXR100906_c
   (S)-2-Acetolactate ⇌ 2 Oxo 3 hydroxyisovalerate  (cytosol)
   Genes: Soil745|Soil745.peg.661

1591. MNXR109256_c
   2 H+ + Trans-Tetradec-2-enoyl-[acyl-carrier protein] + Nicotinamide adenine dinucleotide phosphate - reduced → Nicotinamide adenine dinucleotide phosphate + Myristoyl ACP  (cytosol)
   Genes: Soil745|Soil745.peg.3285

1592. MNXR111353_c
   H+ + Nicotinamide adenine dinucleotide - reduced + Trans-octadec-2-enoyl-[acyl-carrier protein] ⇌ Stearoyl acyl carrier protein + Nicotinamide adenine dinucleotide  (cytosol)
   Genes: Soil745|Soil745.peg.3592

1593. MNXR118204_c
   H+ + Decanoyl CoA C31H50N7O17P3S + an oxidized electron-transfer flavoprotein → Trans-Dec-2-enoyl-CoA + a reduced electron-transfer flavoprotein  (cytosol)
   Genes: Soil745|Soil745.peg.1893 or Soil745|Soil745.peg.1781

1594. MNXR118595_c
   H+ + Hexanoyl CoA + an oxidized electron-transfer flavoprotein → Trans-Hex-2-enoyl-CoA + a reduced electron-transfer flavoprotein  (cytosol)
   Genes: Soil745|Soil745.peg.1893 or Soil745|Soil745.peg.1781

1595. MNXR95308_c
   H+ + Nicotinamide adenine dinucleotide - reduced + Trans-Hex-2-enoyl-CoA → Hexanoyl-CoA (n-C6:0CoA) + Nicotinamide adenine dinucleotide  (cytosol)
   Genes: Soil745|Soil745.peg.2505 or Soil745|Soil745.peg.2506

1596. MNXR95303_c
   Hexanoyl-CoA (n-C6:0CoA) + Flavin adenine dinucleotide oxidized ⇌ Flavin adenine dinucleotide reduced + Trans-Hex-2-enoyl-CoA  (cytosol)
   Genes: Soil745|Soil745.peg.1969 or Soil745|Soil745.peg.1970 or Soil745|Soil745.peg.4087 or Soil745|Soil745.peg.5107

1597. MNXR107368_c
   H2O + L-Isoleucine + Nicotinamide adenine dinucleotide ⇌ H+ + Nicotinamide adenine dinucleotide - reduced + Ammonium + (S)-3-Methyl-2-oxopentanoate  (cytosol)
   Genes: Soil745|Soil745.peg.3398

1598. MNXR97360_c
   (R)-2,3-Dihydroxy-3-methylpentanoate → H2O + R 2 Oxo 3 methylpentanoate C6H9O3  (cytosol)
   Genes: Soil745|Soil745.peg.1286

1599. MNXR100816_c
   H2O + L-Isoleucine + Nicotinamide adenine dinucleotide ⇌ H+ + Nicotinamide adenine dinucleotide - reduced + Ammonium + R 2 Oxo 3 methylpentanoate C6H9O3  (cytosol)
   Genes: Soil745|Soil745.peg.3398

1600. MNXR95456_c
   Adenosine + ATP → H+ + AMP + ADP  (cytosol)
   Genes: Soil745|Soil745.peg.5227

1601. MNXR95459_c
   H2O + Adenosine → Adenine + D-Ribose  (cytosol)
   Genes: Soil745|Soil745.peg.2675

1602. MNXR103343_c
   Adenosine + Phosphate → Adenine + Alpha-D-Ribose 1-phosphate  (cytosol)
   Genes: Soil745|Soil745.peg.1328

1603. MNXR110946_c
   H+ + O-Succinylbenzoyl-CoA → H2O + 1 4 Dihydroxy 2 naphthoyl CoA  (cytosol)
   Genes: Soil745|Soil745.peg.4011

1604. MNXR100789_c
   Isocitrate → Succinate + Glyoxylate  (cytosol)
   Genes: Soil745|Soil745.peg.749

1605. MNXR105340_c
   Nicotinamide adenine dinucleotide phosphate + Isocitrate ⇌ H+ + Oxalosuccinate + Nicotinamide adenine dinucleotide phosphate - reduced  (cytosol)
   Genes: Soil745|Soil745.peg.744

1606. MNXR105305_c
   H+ + Oxalosuccinate → CO2 + 2-Oxoglutarate  (cytosol)
   Genes: Soil745|Soil745.peg.744

1607. MNXR123084_c
   D-threo-isocitrate + Nicotinamide adenine dinucleotide phosphate ⇌ H+ + Oxalosuccinate + Nicotinamide adenine dinucleotide phosphate - reduced  (cytosol)
   Genes: Soil745|Soil745.peg.744

1608. MNXR95387_c
   Isocitrate ⇌ H2O + cis Aconitate  (cytosol)
   Genes: Soil745|Soil745.peg.4047

1609. MNXR95386_c
   Citrate ⇌ H2O + cis Aconitate  (cytosol)
   Genes: Soil745|Soil745.peg.4047

1610. MNXR115664_c
   H2O + cis Aconitate ⇌ D-threo-isocitrate  (cytosol)
   Genes: Soil745|Soil745.peg.4047

1611. MNXR115984_c
   D-threo-isocitrate + Nicotinamide adenine dinucleotide → Nicotinamide adenine dinucleotide - reduced + CO2 + 2-Oxoglutarate  (cytosol)
   Genes: Soil745|Soil745.peg.744 or Soil745|Soil745.peg.876 or Soil745|Soil745.peg.659

1612. MNXR118496_c
   Citrate ⇌ D-threo-isocitrate  (cytosol)
   Genes: Soil745|Soil745.peg.4047

1613. MNXR96731_c
   Citrate → Acetate + Oxaloacetate  (cytosol)
   Genes: Soil745|Soil745.peg.1802

1614. MNXR115782_c
   H+ + Citrate + an acetyl-holo [citrate lyase acyl-carrier protein] → Acetate + a citryl-holo [citrate lyase acyl-carrier protein]  (cytosol)
   Genes: Soil745|Soil745.peg.1802

1615. MNXR115781_c
   a citryl-holo [citrate lyase acyl-carrier protein] → H+ + Oxaloacetate + an acetyl-holo [citrate lyase acyl-carrier protein]  (cytosol)
   Genes: Soil745|Soil745.peg.1802

1616. MNXR100632_c
   3-Hydroxy-2-methylpropanoate + Nicotinamide adenine dinucleotide → H+ + Nicotinamide adenine dinucleotide - reduced + 2R 2 Methyl 3 oxopropanoate C4H5O3  (cytosol)

1617. MNXR101663_c
   Coenzyme A + 2R 2 Methyl 3 oxopropanoate C4H5O3 + Nicotinamide adenine dinucleotide → Nicotinamide adenine dinucleotide - reduced + CO2 + Propanoyl-CoA  (cytosol)
   Genes: Soil745|Soil745.peg.97

1618. MNXR100634_c
   3-Hydroxy-2-methylpropanoate + Nicotinamide adenine dinucleotide ⇌ H+ + Nicotinamide adenine dinucleotide - reduced + 3 Oxo 2 methylpropanoate  (cytosol)
   Genes: Soil745|Soil745.peg.289 or Soil745|Soil745.peg.3721 or Soil745|Soil745.peg.3273 or Soil745|Soil745.peg.3165 or Soil745|Soil745.peg.2276

1619. MNXR114956_c
   Coenzyme A + H2O + 3 Oxo 2 methylpropanoate + Nicotinamide adenine dinucleotide → H+ + Nicotinamide adenine dinucleotide - reduced + Bicarbonate + Propanoyl-CoA  (cytosol)
   Genes: Soil745|Soil745.peg.97 or Soil745|Soil745.peg.1591

1620. MNXR100541_c_3
   (S)-3-Hydroxybutanoyl-CoA + Nicotinamide adenine dinucleotide → H+ + Nicotinamide adenine dinucleotide - reduced + Acetoacetyl-CoA  (cytosol)
   Genes: Soil745|Soil745.peg.3273 or Soil745|Soil745.peg.907

1621. MNXR95136_c
   Coenzyme A + Acetoacetate + ATP → Diphosphate + Acetoacetyl-CoA + AMP  (cytosol)
   Genes: Soil745|Soil745.peg.1778

1622. MNXR138013_c
   Coenzyme A + H2O → 2 H+ + Adenosine 3',5'-bisphosphate + Pantetheine 4'-phosphate  (cytosol)
   Genes: Soil745|Soil745.peg.1593

1623. MNXR95450_c
   AMP + ATP ⇌ 2 ADP  (cytosol)
   Genes: Soil745|Soil745.peg.4870

1624. MNXR95444_c
   ATP → Diphosphate + CAMP  (cytosol)
   Genes: Soil745|Soil745.peg.1786

1625. MNXR95886_c
   H2O + CAMP → H+ + AMP  (cytosol)

1626. MNXR95546_c
   H2O + N-Acetyl-D-glucosamine(anhydrous)N-Acetylmuramyl-tetrapeptide → N-Acetyl-D-glucosamine(anhydrous)N-Acetylmuramic acid + L-alanine-D-glutamate-meso-2,6-diaminoheptanedioate-D-alanine  (cytosol)
   Genes: Soil745|Soil745.peg.1869

1627. MNXR95550_c
   H2O + N-Acetyl-D-glucosamine(anhydrous)N-Acetylmuramic acid → N-Acetyl-D-glucosamine + 1,6-anhydrous-N-Acetylmuramate  (cytosol)
   Genes: Soil745|Soil745.peg.2139

1628. MNXR95249_c
   N-Acetyl-D-glucosamine + ATP → H+ + N-Acetyl-D-glucosamine 6-phosphate + ADP  (cytosol)

1629. MNXR109391_c
   2 N-Acetyl-D-glucosamine + Protein N(pi)-phospho-L-histidine → a [protein]-L-histidine + 3 N-Acetyl-D-glucosamine 6-phosphate  (cytosol)
   Genes: Soil745|Soil745.peg.4236 or Soil745|Soil745.peg.1946 or Soil745|Soil745.peg.4617

1630. MNXR95840_c
   H2O + ATP + 1,6-anhydrous-N-Acetylmuramate → H+ + ADP + N-acetylmuramate 6-phosphate  (cytosol)
   Genes: Soil745|Soil745.peg.2082

1631. MNXR95273_c
   H2O + N-acetylmuramate 6-phosphate → D-Lactate + N-Acetyl-D-glucosamine 6-phosphate  (cytosol)
   Genes: Soil745|Soil745.peg.2084

1632. MNXR95049_c
   H2O + L-alanine-D-glutamate-meso-2,6-diaminoheptanedioate-D-alanine → D-Alanine + L-alanine-D-glutamate-meso-2,6-diaminoheptanedioate  (cytosol)
   Genes: Soil745|Soil745.peg.1309

1633. MNXR95547_c
   H2O + N-Acetyl-D-glucosamine(anhydrous)N-Acetylmuramyl-tetrapeptide → D-Alanine + N-Acetyl-D-glucosamine(anhydrous)N-Acetylmuramyl-tripeptide  (cytosol)
   Genes: Soil745|Soil745.peg.1309

1634. MNXR95543_c
   H2O + N-Acetyl-D-glucosamine(anhydrous)N-Acetylmuramyl-tripeptide → N-Acetyl-D-glucosamine(anhydrous)N-Acetylmuramic acid + L-alanine-D-glutamate-meso-2,6-diaminoheptanedioate  (cytosol)
   Genes: Soil745|Soil745.peg.1869

1635. MNXR95544_c
   H2O + N-Acetyl-D-glucosamine(anhydrous)N-Acetylmuramyl-tripeptide → N-Acetyl-D-glucosamine + 1,6-anhydrous-N-Acetylmuramyl-tripeptide  (cytosol)
   Genes: Soil745|Soil745.peg.2139

1636. MNXR95792_c
   H2O + 1,6-anhydrous-N-Acetylmuramyl-tripeptide → L-alanine-D-glutamate-meso-2,6-diaminoheptanedioate + 1,6-anhydrous-N-Acetylmuramate  (cytosol)
   Genes: Soil745|Soil745.peg.1869

1637. MNXR95548_c
   H2O + N-Acetyl-D-glucosamine(anhydrous)N-Acetylmuramyl-tetrapeptide → N-Acetyl-D-glucosamine + 1,6-anhydrous-N-Acetylmuramyl-tetrapeptide  (cytosol)
   Genes: Soil745|Soil745.peg.2139

1638. MNXR95793_c
   H2O + 1,6-anhydrous-N-Acetylmuramyl-tetrapeptide → L-alanine-D-glutamate-meso-2,6-diaminoheptanedioate-D-alanine + 1,6-anhydrous-N-Acetylmuramate  (cytosol)
   Genes: Soil745|Soil745.peg.1869

1639. MNXR95794_c
   H2O + 1,6-anhydrous-N-Acetylmuramyl-tetrapeptide → D-Alanine + 1,6-anhydrous-N-Acetylmuramyl-tripeptide  (cytosol)
   Genes: Soil745|Soil745.peg.1309

1640. MNXR95751_c
   H2O + Nicotinamide adenine dinucleotide + Propanal → 2 H+ + Nicotinamide adenine dinucleotide - reduced + Propionate (n-C3:0)  (cytosol)
   Genes: Soil745|Soil745.peg.3665

1641. MNXR96056_e
   L-Asparagine + H2O → Ammonium + L-Aspartate  (extracellular space)
   Genes: Soil745|Soil745.peg.4725

1642. MNXR96130_c
   H+ + H2O + ATP → Ammonium + ITP  (cytosol)
   Genes: none (spontaneous)

1643. MNXR96242_c
   H2O + 6pgg c → D-Glucose 6-phosphate + D-Glucose  (cytosol)
   Genes: Soil745|Soil745.peg.2724 or Soil745|Soil745.peg.3638

1644. MNXR96359_c
   H+ + Nicotinamide adenine dinucleotide - reduced + Benzoate + O2 → Cis-1,2-Dihydroxycyclohexa-3,5-diene-1-carboxylate + Nicotinamide adenine dinucleotide  (cytosol)
   Genes: Soil745|Soil745.peg.2033

1645. MNXR109719_c
   H+ + Benzoate + O2 + Nicotinamide adenine dinucleotide phosphate - reduced ⇌ Cis-1,2-Dihydroxycyclohexa-3,5-diene-1-carboxylate + Nicotinamide adenine dinucleotide phosphate  (cytosol)
   Genes: Soil745|Soil745.peg.1923

1646. MNXR96465_c
   H+ + Cobinamide + ATP ⇌ Inorganic triphosphate + Adenosyl cobinamide  (cytosol)
   Genes: Soil745|Soil745.peg.4065

1647. MNXR95451_c
   AMP + Inorganic triphosphate ⇌ Diphosphate + ADP  (cytosol)
   Genes: Soil745|Soil745.peg.4870

1648. MNXR126347_c
   H+ + ATP + Cob(I)alamin ⇌ Inorganic triphosphate + Adenosylcobalamin  (cytosol)
   Genes: Soil745|Soil745.peg.4065

1649. MNXR96465_c
   2 ATP + [Reduced NADPH---hemoprotein reductase] + 2 cob(II)inamide ⇌ 2 H+ + 2 Inorganic triphosphate + 2 Adenosyl cobinamide + [Oxidized NADPH---hemoprotein reductase]  (cytosol)
   Genes: Soil745|Soil745.peg.4065

1650. MNXR103069_c
   H2O + Inorganic triphosphate → Diphosphate + Phosphate  (cytosol)
   Genes: Soil745|Soil745.peg.2424

1651. MNXR126347_c
   ATP + CPD-20905 ⇌ Inorganic triphosphate + B12-Corrinoid-Adenosyltranferase  (cytosol)
   Genes: Soil745|Soil745.peg.2550

1652. MNXR95465_c
   ATP + Adenosyl cobinamide ⇌ H+ + ADP + Adenosyl cobinamide phosphate  (cytosol)
   Genes: Soil745|Soil745.peg.2553

1653. MNXR110348_c
   GTP + Adenosyl cobinamide ⇌ H+ + GDP + Adenosyl cobinamide phosphate  (cytosol)
   Genes: Soil745|Soil745.peg.2553

1654. MNXR138016_c
   Adenosylcobyric acid + 1 Aminopropan 2 ol ⇌ H2O + Adenosyl cobinamide  (cytosol)
   Genes: Soil745|Soil745.peg.2556

1655. MNXR138015_c
   ATP + Adenosylcobyric acid + 1 Aminopropan 2 ol ⇌ H+ + ADP + Phosphate + Adenosyl cobinamide  (cytosol)
   Genes: Soil745|Soil745.peg.2555

1656. MNXR96466_c
   Cobinamide + H2O + ATP → Diphosphate + Phosphate + Adenosyl cobinamide  (cytosol)
   Genes: Soil745|Soil745.peg.4065

1657. MNXR138162_c
   H2O + ATP + Cob(I)alamin → Diphosphate + Adenosylcobalamin + Phosphate  (cytosol)
   Genes: Soil745|Soil745.peg.4065

1658. MNXR96697_c
   Nicotinamide adenine dinucleotide + Choline → H+ + Nicotinamide adenine dinucleotide - reduced + Betaine aldehyde  (cytosol)
   Genes: Soil745|Soil745.peg.2079

1659. MNXR112092_c
   Nicotinamide adenine dinucleotide phosphate + Choline ⇌ H+ + Betaine aldehyde + Nicotinamide adenine dinucleotide phosphate - reduced  (cytosol)
   Genes: Soil745|Soil745.peg.3018 or Soil745|Soil745.peg.2079

1660. MNXR96803_c
   H+ + H2O + CMP → Ammonium + UMP  (cytosol)
   Genes: Soil745|Soil745.peg.3540

1661. MNXR126297_c
   H2O + GTP → Diphosphate + Cyclic pyranopterin monophosphate  (cytosol)
   Genes: Soil745|Soil745.peg.472 or Soil745|Soil745.peg.4995

1662. MNXR97091_c
   ATP + 1,2-Diacyl-sn-glycerol (didodecanoyl, n-C12:0) → H+ + ADP + 1,2-didodecanoyl-sn-glycerol 3-phosphate  (cytosol)
   Genes: Soil745|Soil745.peg.4635

1663. MNXR97092_c
   1,2-Diacyl-sn-glycerol (ditetradecanoyl, n-C14:0) + ATP → H+ + 1,2-ditetradecanoyl-sn-glycerol 3-phosphate + ADP  (cytosol)
   Genes: Soil745|Soil745.peg.4635

1664. MNXR97093_c
   ATP + 1,2-Diacyl-sn-glycerol (ditetradec-7-enoyl, n-C14:1) → H+ + ADP + 1,2-ditetradec-7-enoyl-sn-glycerol 3-phosphate  (cytosol)
   Genes: Soil745|Soil745.peg.4635

1665. MNXR97094_c
   ATP + 1,2-Diacyl-sn-glycerol (dihexadecanoyl, n-C16:0) → H+ + 1,2-dihexadecanoyl-sn-glycerol 3-phosphate + ADP  (cytosol)
   Genes: Soil745|Soil745.peg.4635

1666. MNXR97097_c
   ATP + 1,2-Diacyl-sn-glycerol (dihexadec-9-enoyl, n-C16:1) → H+ + ADP + 1,2-dihexadec-9-enoyl-sn-glycerol 3-phosphate  (cytosol)
   Genes: Soil745|Soil745.peg.4635

1667. MNXR97098_c
   ATP + 1,2-Diacyl-sn-glycerol (dioctadecanoyl, n-C18:0) → H+ + 1,2-dioctadecanoyl-sn-glycerol 3-phosphate + ADP  (cytosol)
   Genes: Soil745|Soil745.peg.4635

1668. MNXR97100_c
   ATP + 1,2-Diacyl-sn-glycerol (dioctadec-11-enoyl, n-C18:1) → H+ + ADP + 1,2-dioctadec-11-enoyl-sn-glycerol 3-phosphate  (cytosol)
   Genes: Soil745|Soil745.peg.4635

1669. MNXR97426_c
   (S)-Dihydroorotate + O2 → Hydrogen peroxide + Orotate  (cytosol)
   Genes: Soil745|Soil745.peg.2870 and Soil745|Soil745.peg.2871

1670. MNXR99127_c
   Decanoyl-CoA (n-C10:0CoA) + H2O → H+ + Coenzyme A + Decanoate (n-C10:0)  (cytosol)

1671. MNXR99130_c
   H2O + Tetradecenoyl-CoA (n-C14:1CoA) → H+ + Coenzyme A + Tetradecenoate (n-C14:1)  (cytosol)

1672. MNXR99216_c
   H+ + Flavin adenine dinucleotide oxidized + Nicotinamide adenine dinucleotide phosphate - reduced → Flavin adenine dinucleotide reduced + Nicotinamide adenine dinucleotide phosphate  (cytosol)
   Genes: Soil745|Soil745.peg.309

1673. MNXR99471_c
   Fe2+ + Protoporphyrin → 2 H+ + Protoheme  (cytosol)

1674. MNXR99561_e
   4 H+ + 4 Fe2+ + O2 → 4 Fe3+ + 2 H2O  (extracellular space)

1675. MNXR99538_e
   H2O [cytosol] + ATP [cytosol] + 2 Citrate [extracellular space] + Fe3+ [extracellular space] → H+ [cytosol] + 2 Citrate [cytosol] + Fe3+ [cytosol] + ADP [cytosol] + Phosphate [cytosol]
   Genes: Soil745|Soil745.peg.4403 or (Soil745|Soil745.peg.2382 and Soil745|Soil745.peg.2383 and Soil745|Soil745.peg.2384)

1676. MNXR99561_c
   4 H+ + 4 Fe2+ + O2 ⇌ 4 Fe3+ + 2 H2O  (cytosol)
   Genes: Soil745|Soil745.peg.3999

1677. MNXR138350_c
   H2O + Sucrose 6-phosphate → D-Glucose 6-phosphate + D-Fructose  (cytosol)
   Genes: Soil745|Soil745.peg.4278 or Soil745|Soil745.peg.5242

1678. MNXR100136_e
   H2O + Reduced glutathione ⇌ Cys-Gly + L-Glutamate  (extracellular space)
   Genes: Soil745|Soil745.peg.1289

1679. MNXR100030_e
   H2O + L-Glutamine → Ammonium + L-Glutamate  (extracellular space)
   Genes: Soil745|Soil745.peg.4725

1680. MNXR138491_c
   H2O + GTP → H+ + Formate + 2-Amino-4-hydroxy-6-(erythro-1,2,3-trihydroxypropyl)dihydropteridine triphosphate  (cytosol)
   Genes: Soil745|Soil745.peg.3092 or Soil745|Soil745.peg.4552

1681. MNXR138037_c
   3 H2O + 2-Amino-4-hydroxy-6-(erythro-1,2,3-trihydroxypropyl)dihydropteridine triphosphate → 2 H+ + Dihydroneopterin + 3 Phosphate  (cytosol)
   Genes: Soil745|Soil745.peg.2150 or Soil745|Soil745.peg.2158 or Soil745|Soil745.peg.2424

1682. MNXR138250_c
   H2O + 2-Amino-4-hydroxy-6-(erythro-1,2,3-trihydroxypropyl)dihydropteridine triphosphate → H+ + Diphosphate + Dihydroneopterin monophosphate  (cytosol)
   Genes: Soil745|Soil745.peg.1114 or Soil745|Soil745.peg.1205 or Soil745|Soil745.peg.1270 or Soil745|Soil745.peg.4521

1683. MNXR126238_c
   Dihydroneopterin monophosphate + H2O → Dihydroneopterin + Phosphate  (cytosol)
   Genes: Soil745|Soil745.peg.1270 or Soil745|Soil745.peg.4521

1684. MNXR100454_c
   3 H2O + GTP → 2 H+ + Diphosphate + Formate + 2 5 Diamino 6 hydroxy 4 5 phosphoribosylamino pyrimidine C9H14N5O8P  (cytosol)
   Genes: Soil745|Soil745.peg.2224 or Soil745|Soil745.peg.3128 or Soil745|Soil745.peg.4224

1685. MNXR97430_c
   H+ + H2O + 2 5 Diamino 6 hydroxy 4 5 phosphoribosylamino pyrimidine C9H14N5O8P → Ammonium + 5-Amino-6-(5'-phosphoribosylamino)uracil  (cytosol)
   Genes: Soil745|Soil745.peg.2223

1686. MNXR95898_c
   H+ + 5-Amino-6-(5'-phosphoribosylamino)uracil + Nicotinamide adenine dinucleotide phosphate - reduced → 5-Amino-6-(5'-phosphoribitylamino)uracil + Nicotinamide adenine dinucleotide phosphate  (cytosol)
   Genes: Soil745|Soil745.peg.2223

1687. MNXR96145_c
   5-Amino-6-(5'-phosphoribitylamino)uracil + H2O → 4-(1-D-Ribitylamino)-5-aminouracil + Phosphate  (cytosol)

1688. MNXR100455_c
   3 H2O + GTP → 2 H+ + Diphosphate + Formate + 2,5-Diamino-6-(ribosylamino)-4-(3H)-pyrimidinone 5'-phosphate  (cytosol)
   Genes: Soil745|Soil745.peg.2224 or Soil745|Soil745.peg.4224

1689. MNXR97435_c
   H+ + H2O + 2,5-Diamino-6-(ribosylamino)-4-(3H)-pyrimidinone 5'-phosphate → Ammonium + 5-Amino-6-(5'-phosphoribosylamino)uracil  (cytosol)
   Genes: Soil745|Soil745.peg.2223

1690. MNXR112803_c
   H+ + Nicotinamide adenine dinucleotide - reduced + 2,5-Diamino-6-(ribosylamino)-4-(3H)-pyrimidinone 5'-phosphate ⇌ 2,5-Diamino-6-(5-phospho-D-ribitylamino)pyrimidin-4(3H)-one + Nicotinamide adenine dinucleotide  (cytosol)
   Genes: Soil745|Soil745.peg.2223

1691. MNXR112804_c
   H+ + Nicotinamide adenine dinucleotide phosphate - reduced + 2,5-Diamino-6-(ribosylamino)-4-(3H)-pyrimidinone 5'-phosphate → 2,5-Diamino-6-(5-phospho-D-ribitylamino)pyrimidin-4(3H)-one + Nicotinamide adenine dinucleotide phosphate  (cytosol)
   Genes: Soil745|Soil745.peg.2223

1692. MNXR100459_c
   H+ + H2O + GTP → Ammonium + XTP  (cytosol)
   Genes: none (spontaneous)

1693. MNXR138659_c
   XTP + H2O → H+ + Diphosphate + Xanthosine 5'-phosphate  (cytosol)
   Genes: Soil745|Soil745.peg.674

1694. MNXR102051_c
   XTP + H2O → H+ + Diphosphate + XMP  (cytosol)
   Genes: Soil745|Soil745.peg.674

1695. MNXR100546_c_2
   (S)-3-Hydroxydodecanoyl-CoA + Nicotinamide adenine dinucleotide → H+ + Nicotinamide adenine dinucleotide - reduced + 3-Oxododecanoyl-CoA  (cytosol)
   Genes: Soil745|Soil745.peg.3273 or Soil745|Soil745.peg.907

1696. MNXR100549_c_2
   (S)-3-Hydroxyoctadecanoyl-CoA + Nicotinamide adenine dinucleotide → H+ + Nicotinamide adenine dinucleotide - reduced + 3-Oxooctadecanoyl-CoA  (cytosol)
   Genes: Soil745|Soil745.peg.907

1697. MNXR100642_c
   L-Histidinol phosphate + H2O → L-Histidinol + Phosphate  (cytosol)
   Genes: Soil745|Soil745.peg.2102 or Soil745|Soil745.peg.796

1698. MNXR100587_c
   L-Histidinol + H2O + 2 Nicotinamide adenine dinucleotide → 3 H+ + 2 Nicotinamide adenine dinucleotide - reduced + L-Histidine  (cytosol)
   Genes: Soil745|Soil745.peg.2364

1699. MNXR100639_c
   L-Histidine → Ammonium + Urocanate  (cytosol)
   Genes: Soil745|Soil745.peg.4138 or Soil745|Soil745.peg.4262 or Soil745|Soil745.peg.4508

1700. MNXR105150_c
   H2O + Urocanate → 4-Imidazolone-5-propanoate  (cytosol)
   Genes: Soil745|Soil745.peg.4144

1701. MNXR100896_c
   H2O + 4-Imidazolone-5-propanoate → H+ + N-Formimidoyl-L-glutamate  (cytosol)
   Genes: Soil745|Soil745.peg.4143 or Soil745|Soil745.peg.790

1702. MNXR99593_c
   H+ + H2O + N-Formimidoyl-L-glutamate → Formamide + L-Glutamate  (cytosol)
   Genes: Soil745|Soil745.peg.4098

1703. MNXR137949_c
   H+ + H2O + 4-Imidazolone-5-propanoate → N Formimino L glutamate  (cytosol)
   Genes: Soil745|Soil745.peg.4143

1704. MNXR107887_c
   L-Histidinol + Nicotinamide adenine dinucleotide ⇌ H+ + Nicotinamide adenine dinucleotide - reduced + L Histidinal  (cytosol)
   Genes: Soil745|Soil745.peg.2364

1705. MNXR106847_c
   H2O + L Histidinal + Nicotinamide adenine dinucleotide → 2 H+ + Nicotinamide adenine dinucleotide - reduced + L-Histidine  (cytosol)
   Genes: Soil745|Soil745.peg.2364

1706. MNXR101000_e
   H2O + Lactose → D-Galactose + D-Glucose  (extracellular space)

1707. MNXR101133_c
   Dihydrolipoyl carrier protein LarG + Nicotinamide adenine dinucleotide → H+ + Nicotinamide adenine dinucleotide - reduced + Lipoyl carrier protein LarG  (cytosol)

1708. MNXR101183_c
   H2O + 2-Acyl-sn-glycero-3-phosphoethanolamine (n-C12:0) → H+ + Dodecanoate (n-C12:0) + Sn-Glycero-3-phosphoethanolamine  (cytosol)

1709. MNXR100411_c
   H2O + Sn-Glycero-3-phosphoethanolamine → H+ + Ethanolamine + Glycerol 3-phosphate  (cytosol)
   Genes: Soil745|Soil745.peg.2184 or Soil745|Soil745.peg.3695 or Soil745|Soil745.peg.54

1710. MNXR101186_c
   H2O + 2-Acyl-sn-glycero-3-phosphoethanolamine (n-C16:0) → H+ + Hexadecanoate (n-C16:0) + Sn-Glycero-3-phosphoethanolamine  (cytosol)
   Genes: Soil745|Soil745.peg.3980

1711. MNXR101188_c
   H2O + 2-Acyl-sn-glycero-3-phosphoethanolamine (n-C18:0) → H+ + Octadecanoate (n-C18:0) + Sn-Glycero-3-phosphoethanolamine  (cytosol)
   Genes: Soil745|Soil745.peg.3980

1712. MNXR101192_c
   H2O + 2-Acyl-sn-glycero-3-phosphoglycerol (n-C14:1) → H+ + Glycerophosphoglycerol + Tetradecenoate (n-C14:1)  (cytosol)

1713. MNXR100413_c
   H2O + Glycerophosphoglycerol → H+ + Glycerol 3-phosphate + Glycerol  (cytosol)
   Genes: Soil745|Soil745.peg.2184 or Soil745|Soil745.peg.3695 or Soil745|Soil745.peg.54

1714. MNXR101194_c
   H2O + 2-Acyl-sn-glycero-3-phosphoglycerol (n-C16:1) → H+ + Glycerophosphoglycerol + Hexadecenoate (n-C16:1)  (cytosol)

1715. MNXR101426_e
   Two linked disacharide pentapeptide murein units (uncrosslinked, middle of chain) → D-Alanine + Two disacharide linked murein units, pentapeptide crosslinked tetrapeptide (A2pm->D-ala) (middle of chain)  (extracellular space)
   Genes: Soil745|Soil745.peg.1985

1716. MNXR101429_e
   H2O + Two disacharide linked murein units, pentapeptide crosslinked tetrapeptide (A2pm->D-ala) (middle of chain) → D-Alanine + Two disacharide linked murein units, tetrapeptide corsslinked tetrapeptide (A2pm->D-ala) (middle of chain)  (extracellular space)
   Genes: Soil745|Soil745.peg.3344

1717. MNXR101434_e
   H2O + Two disacharide linked murein units, tetrapeptide corsslinked tetrapeptide (A2pm->D-ala) (middle of chain) → Two linked disacharide tetrapeptide murein units (uncrosslinked, middle of chain)  (extracellular space)
   Genes: Soil745|Soil745.peg.3114

1718. MNXR101612_e
   H2O + Two linked disacharide tetrapeptide murein units (uncrosslinked, middle of chain) → D-Alanine + Two linked disacharide tetrapeptide and tripeptide murein units (uncrosslinked, middle of chain)  (extracellular space)

1719. MNXR101614_e
   H2O + Two linked disacharide tetrapeptide and tripeptide murein units (uncrosslinked, middle of chain) → D-Alanine + Two linked disacharide tripeptide murein units (uncrosslinked, middle of chain)  (extracellular space)

1720. MNXR101628_e
   Two linked disacharide tripeptide murein units (uncrosslinked, middle of chain) → 2 N-Acetyl-D-glucosamine(anhydrous)N-Acetylmuramyl-tripeptide  (extracellular space)
   Genes: Soil745|Soil745.peg.3585

1721. MNXR101627_e
   Two linked disacharide tetrapeptide and tripeptide murein units (uncrosslinked, middle of chain) → N-Acetyl-D-glucosamine(anhydrous)N-Acetylmuramyl-tetrapeptide + N-Acetyl-D-glucosamine(anhydrous)N-Acetylmuramyl-tripeptide  (extracellular space)
   Genes: Soil745|Soil745.peg.3585

1722. MNXR101626_e
   Two linked disacharide tetrapeptide murein units (uncrosslinked, middle of chain) → 2 N-Acetyl-D-glucosamine(anhydrous)N-Acetylmuramyl-tetrapeptide  (extracellular space)
   Genes: Soil745|Soil745.peg.3585

1723. MNXR101436_e
   H2O + Two disacharide linked murein units, pentapeptide crosslinked tetrapeptide (A2pm->D-ala) (middle of chain) → Two linked disacharide pentapeptide and tetrapeptide murein units (uncrosslinked, middle of chain)  (extracellular space)
   Genes: Soil745|Soil745.peg.3114

1724. MNXR101432_e
   H2O + Two linked disacharide pentapeptide and tetrapeptide murein units (uncrosslinked, middle of chain) → D-Alanine + Two linked disacharide tetrapeptide murein units (uncrosslinked, middle of chain)  (extracellular space)
   Genes: Soil745|Soil745.peg.3344

1725. MNXR101427_e
   Two linked disacharide pentapeptide murein units (uncrosslinked, middle of chain) → Two disacharide linked murein units, pentapeptide corsslinked tripeptide (A2pm->A2pm) (middle of chain) + D-Alanyl-D-alanine  (extracellular space)
   Genes: Soil745|Soil745.peg.1985

1726. MNXR101617_e
   H2O + Two disacharide linked murein units, pentapeptide corsslinked tripeptide (A2pm->A2pm) (middle of chain) → Two linked disacharide pentapeptide and tripeptide murein units (uncrosslinked, middle of chain)  (extracellular space)
   Genes: Soil745|Soil745.peg.2627 or Soil745|Soil745.peg.2765 or Soil745|Soil745.peg.2782 or Soil745|Soil745.peg.781

1727. MNXR101433_e
   H2O + Two linked disacharide pentapeptide and tripeptide murein units (uncrosslinked, middle of chain) → D-Alanine + Two linked disacharide tetrapeptide and tripeptide murein units (uncrosslinked, middle of chain)  (extracellular space)
   Genes: Soil745|Soil745.peg.3344

1728. MNXR101428_e
   Three linked disacharide pentapeptide murein units (uncrosslinked, middle of chain) → 2 D-Alanine + Three disacharide linked murein units (pentapeptide crosslinked tetrapeptide (A2pm->D-ala) tetrapeptide corsslinked tetrapeptide (A2pm->D-ala)) (middle of chain)  (extracellular space)
   Genes: Soil745|Soil745.peg.1985

1729. MNXR101430_e
   H2O + Three disacharide linked murein units (pentapeptide crosslinked tetrapeptide (A2pm->D-ala) tetrapeptide corsslinked tetrapeptide (A2pm->D-ala)) (middle of chain) → D-Alanine + Three disacharide linked murein units (tetrapeptide crosslinked tetrapeptide (A2pm->D-ala) & tetrapeptide corsslinked tetrapeptide (A2pm->D-ala)) (middle of chain)  (extracellular space)
   Genes: Soil745|Soil745.peg.3344

1730. MNXR101437_e
   H2O + Three disacharide linked murein units (tetrapeptide crosslinked tetrapeptide (A2pm->D-ala) & tetrapeptide corsslinked tetrapeptide (A2pm->D-ala)) (middle of chain) → Three disacharide linked murein units (tetrapeptide crosslinked tetrapeptide (A2pm->D-ala), one uncrosslinked tetrapaptide) (middle of chain)  (extracellular space)
   Genes: Soil745|Soil745.peg.3114

1731. MNXR101629_e
   Three disacharide linked murein units (tetrapeptide crosslinked tetrapeptide (A2pm->D-ala), one uncrosslinked tetrapaptide) (middle of chain) → Two disacharide linked murein units, tetrapeptide corsslinked tetrapeptide (A2pm->D-ala) (middle of chain) + N-Acetyl-D-glucosamine(anhydrous)N-Acetylmuramyl-tetrapeptide  (extracellular space)
   Genes: Soil745|Soil745.peg.3585

1732. MNXR101431_e
   H2O + Two linked disacharide pentapeptide murein units (uncrosslinked, middle of chain) → D-Alanine + Two linked disacharide pentapeptide and tetrapeptide murein units (uncrosslinked, middle of chain)  (extracellular space)
   Genes: Soil745|Soil745.peg.3344

1733. MNXR138618_c
   H2O + Maltoheptaose → D-Glucose + Maltohexaose  (cytosol)
   Genes: Soil745|Soil745.peg.2289 or Soil745|Soil745.peg.455

1734. MNXR101861_c
   H2O + Nicotinamide adenine dinucleotide → 2 H+ + AMP + NMN  (cytosol)
   Genes: Soil745|Soil745.peg.2977

1735. MNXR95841_c
   H+ + ATP + NMN → Diphosphate + Nicotinamide adenine dinucleotide  (cytosol)
   Genes: Soil745|Soil745.peg.3546

1736. MNXR101970_c
   H2O + NMN → N Ribosylnicotinamide C11H15N2O5 + Phosphate  (cytosol)
   Genes: Soil745|Soil745.peg.2258

1737. MNXR104069_c
   N Ribosylnicotinamide C11H15N2O5 + ATP → H+ + NMN + ADP  (cytosol)
   Genes: Soil745|Soil745.peg.4216

1738. MNXR101969_c
   H2O + NMN → 2 Ammonium + Nicotinate D-ribonucleotide  (cytosol)
   Genes: Soil745|Soil745.peg.2758

1739. MNXR106899_c
   N Ribosylnicotinamide C11H15N2O5 + H2O → H+ + Nicotinamide + D-Ribose  (cytosol)
   Genes: Soil745|Soil745.peg.4249 or Soil745|Soil745.peg.2675

1740. MNXR101977_c
   H2O + Nicotinamide → Ammonium + Nicotinate  (cytosol)
   Genes: Soil745|Soil745.peg.1408 or Soil745|Soil745.peg.1885 or Soil745|Soil745.peg.5229

1741. MNXR103048_c
   N Ribosylnicotinamide C11H15N2O5 + Phosphate → H+ + Nicotinamide + Alpha-D-Ribose 1-phosphate  (cytosol)
   Genes: Soil745|Soil745.peg.3346 or Soil745|Soil745.peg.1328

1742. MNXR101871_c
   H+ + Nicotinamide adenine dinucleotide - reduced + Menaquinone 7 C46H64O2 → Menaquinol 7 C46H66O2 + Nicotinamide adenine dinucleotide  (cytosol)
   Genes: Soil745|Soil745.peg.2232 or Soil745|Soil745.peg.2237 or Soil745|Soil745.peg.2721

1743. MNXR101872_c
   H+ + Nicotinamide adenine dinucleotide - reduced + Ubiquinone-8 → Ubiquinol-8 + Nicotinamide adenine dinucleotide  (cytosol)
   Genes: Soil745|Soil745.peg.4257

1744. MNXR101882_c
   ATP + Nicotinamide adenine dinucleotide → H+ + Nicotinamide adenine dinucleotide phosphate + ADP  (cytosol)
   Genes: Soil745|Soil745.peg.3588

1745. MNXR101883_c
   GTP + Nicotinamide adenine dinucleotide → H+ + GDP + Nicotinamide adenine dinucleotide phosphate  (cytosol)
   Genes: Soil745|Soil745.peg.3588

1746. MNXR101891_c
   H+ + Ubiquinone-8 + Nicotinamide adenine dinucleotide phosphate - reduced → Ubiquinol-8 + Nicotinamide adenine dinucleotide phosphate  (cytosol)
   Genes: Soil745|Soil745.peg.3728

1747. MNXR101898_c
   Nicotinamide adenine dinucleotide phosphate - reduced + Nicotinamide adenine dinucleotide → Nicotinamide adenine dinucleotide - reduced + Nicotinamide adenine dinucleotide phosphate  (cytosol)
   Genes: Soil745|Soil745.peg.870

1748. MNXR101935_c
   UDP + ATP ⇌ UTP + ADP  (cytosol)
   Genes: Soil745|Soil745.peg.4557

1749. MNXR96944_c
   UTP + Ammonium + ATP → 2 H+ + CTP + ADP + Phosphate  (cytosol)
   Genes: Soil745|Soil745.peg.2500

1750. MNXR102055_c
   UTP + H2O → H+ + Diphosphate + UMP  (cytosol)
   Genes: Soil745|Soil745.peg.4928

1751. MNXR105174_c
   UTP + 2 H2O → 2 H+ + UMP + 2 Phosphate  (cytosol)
   Genes: Soil745|Soil745.peg.3996

1752. MNXR101948_c
   H+ ⇌  (cytosol)
   Genes: none (spontaneous)

1753. MNXR102010_c
   H+ + Nicotinamide adenine dinucleotide - reduced + O2 → Hydrogen peroxide + Nicotinamide adenine dinucleotide  (cytosol)
   Genes: Soil745|Soil745.peg.1707

1754. MNXR102034_c
   H2O + CMP → Cytidine + Phosphate  (cytosol)
   Genes: Soil745|Soil745.peg.2170 or Soil745|Soil745.peg.2258

1755. MNXR102037_c
   AMP + H2O → Adenosine + Phosphate  (cytosol)
   Genes: Soil745|Soil745.peg.2170 or Soil745|Soil745.peg.2258

1756. MNXR96131_c
   H2O + ATP → H+ + ADP + Phosphate  (cytosol)
   Genes: Soil745|Soil745.peg.2852 or Soil745|Soil745.peg.3528 or Soil745|Soil745.peg.4613

1757. MNXR102043_c
   H2O + GTP → H+ + GDP + Phosphate  (cytosol)
   Genes: Soil745|Soil745.peg.2852

1758. MNXR102052_c
   H2O + GTP → H+ + Diphosphate + GMP  (cytosol)
   Genes: Soil745|Soil745.peg.1205 or Soil745|Soil745.peg.4928

1759. MNXR102054_c
   H2O + ATP → H+ + Diphosphate + AMP  (cytosol)
   Genes: Soil745|Soil745.peg.4928

1760. MNXR102190_c
   H+ + Orotidine 5'-phosphate → CO2 + UMP  (cytosol)
   Genes: Soil745|Soil745.peg.2869

1761. MNXR102349_e
   H2O + 1,2-ditetradec-7-enoyl-sn-glycerol 3-phosphate → 1,2-Diacyl-sn-glycerol (ditetradec-7-enoyl, n-C14:1) + Phosphate  (extracellular space)

1762. MNXR102353_e
   H2O + 1,2-dihexadec-9-enoyl-sn-glycerol 3-phosphate → 1,2-Diacyl-sn-glycerol (dihexadec-9-enoyl, n-C16:1) + Phosphate  (extracellular space)

1763. MNXR102509_c
   ATP + D-Tagatose 6-phosphate → H+ + D-Tagatose 1,6-biphosphate + ADP  (cytosol)
   Genes: Soil745|Soil745.peg.753

1764. MNXR102560_e
   H2O + Phosphatidylglycerophosphate (didodecanoyl, n-C12:0) → Phosphatidylglycerol (didodecanoyl, n-C12:0) + Phosphate  (extracellular space)

1765. MNXR96781_e
   2 Phosphatidylglycerol (didodecanoyl, n-C12:0) ⇌ Glycerol + Cardiolipin (tetradodecanoyl, n-C12:0)  (extracellular space)
   Genes: Soil745|Soil745.peg.1004

1766. MNXR96774_e
   H2O + Cardiolipin (tetradodecanoyl, n-C12:0) → H+ + Phosphatidylglycerol (didodecanoyl, n-C12:0) + 1,2-didodecanoyl-sn-glycerol 3-phosphate  (extracellular space)

1767. MNXR102981_e
   Phosphatidylglycerol (didodecanoyl, n-C12:0) + H2O → H+ + Dodecanoate (n-C12:0) + 2-Acyl-sn-glycero-3-phosphoglycerol (n-C12:0)  (extracellular space)

1768. MNXR102347_e
   H2O + 1,2-didodecanoyl-sn-glycerol 3-phosphate → 1,2-Diacyl-sn-glycerol (didodecanoyl, n-C12:0) + Phosphate  (extracellular space)

1769. MNXR96782_e
   2 Phosphatidylglycerol (ditetradecanoyl, n-C14:0) ⇌ Glycerol + Cardiolipin (tetratetradecanoyl, n-C14:0)  (extracellular space)
   Genes: Soil745|Soil745.peg.1004

1770. MNXR96775_e
   H2O + Cardiolipin (tetratetradecanoyl, n-C14:0) → H+ + 1,2-ditetradecanoyl-sn-glycerol 3-phosphate + Phosphatidylglycerol (ditetradecanoyl, n-C14:0)  (extracellular space)

1771. MNXR102348_e
   H2O + 1,2-ditetradecanoyl-sn-glycerol 3-phosphate → 1,2-Diacyl-sn-glycerol (ditetradecanoyl, n-C14:0) + Phosphate  (extracellular space)

1772. MNXR102990_e
   H2O + 1,2-ditetradecanoyl-sn-glycerol 3-phosphate → H+ + Tetradecanoate (n-C14:0) + 1-tetradecanoyl-sn-glycerol 3-phosphate  (extracellular space)

1773. MNXR101142_e
   H2O + 1-tetradecanoyl-sn-glycerol 3-phosphate → H+ + Tetradecanoate (n-C14:0) + Glycerol 3-phosphate  (extracellular space)

1774. MNXR102982_e
   H2O + Phosphatidylglycerol (ditetradecanoyl, n-C14:0) → H+ + Tetradecanoate (n-C14:0) + 2-Acyl-sn-glycero-3-phosphoglycerol (n-C14:0)  (extracellular space)

1775. MNXR96784_e
   2 Phosphatidylglycerol (dihexadecanoyl, n-C16:0) ⇌ Glycerol + Cardiolipin (tetrahexadecanoyl, n-C16:0)  (extracellular space)
   Genes: Soil745|Soil745.peg.1004

1776. MNXR96777_e
   H2O + Cardiolipin (tetrahexadecanoyl, n-C16:0) → H+ + 1,2-dihexadecanoyl-sn-glycerol 3-phosphate + Phosphatidylglycerol (dihexadecanoyl, n-C16:0)  (extracellular space)

1777. MNXR102350_e
   1,2-dihexadecanoyl-sn-glycerol 3-phosphate + H2O → 1,2-Diacyl-sn-glycerol (dihexadecanoyl, n-C16:0) + Phosphate  (extracellular space)

1778. MNXR102984_e
   H2O + Phosphatidylglycerol (dihexadecanoyl, n-C16:0) → H+ + Hexadecanoate (n-C16:0) + 2-Acyl-sn-glycero-3-phosphoglycerol (n-C16:0)  (extracellular space)

1779. MNXR96787_e
   2 Phosphatidylglycerol (dioctadecanoyl, n-C18:0) ⇌ Glycerol + Cardiolipin (tetraoctadecanoyl, n-C18:0)  (extracellular space)
   Genes: Soil745|Soil745.peg.1004

1780. MNXR96779_e
   H2O + Cardiolipin (tetraoctadecanoyl, n-C18:0) → H+ + 1,2-dioctadecanoyl-sn-glycerol 3-phosphate + Phosphatidylglycerol (dioctadecanoyl, n-C18:0)  (extracellular space)

1781. MNXR102354_e
   H2O + 1,2-dioctadecanoyl-sn-glycerol 3-phosphate → 1,2-Diacyl-sn-glycerol (dioctadecanoyl, n-C18:0) + Phosphate  (extracellular space)

1782. MNXR102986_e
   H2O + Phosphatidylglycerol (dioctadecanoyl, n-C18:0) → H+ + 2-Acyl-sn-glycero-3-phosphoglycerol (n-C18:0) + Octadecanoate (n-C18:0)  (extracellular space)

1783. MNXR96788_e
   2 Phosphatidylglycerol (dioctadec-11-enoyl, n-C18:1) ⇌ Glycerol + Cardiolipin (tetraoctadec-11-enoyl, n-C18:1)  (extracellular space)
   Genes: Soil745|Soil745.peg.1004

1784. MNXR96780_e
   H2O + Cardiolipin (tetraoctadec-11-enoyl, n-C18:1) → H+ + Phosphatidylglycerol (dioctadec-11-enoyl, n-C18:1) + 1,2-dioctadec-11-enoyl-sn-glycerol 3-phosphate  (extracellular space)

1785. MNXR102987_e
   Phosphatidylglycerol (dioctadec-11-enoyl, n-C18:1) + H2O → H+ + Octadecenoate (n-C18:1) + 2-Acyl-sn-glycero-3-phosphoglycerol (n-C18:1)  (extracellular space)

1786. MNXR102356_e
   H2O + 1,2-dioctadec-11-enoyl-sn-glycerol 3-phosphate → 1,2-Diacyl-sn-glycerol (dioctadec-11-enoyl, n-C18:1) + Phosphate  (extracellular space)

1787. MNXR102995_e
   H2O + 1,2-dioctadec-11-enoyl-sn-glycerol 3-phosphate → H+ + Octadecenoate (n-C18:1) + 1-octadec-11-enoyl-sn-glycerol 3-phosphate  (extracellular space)

1788. MNXR101147_e
   H2O + 1-octadec-11-enoyl-sn-glycerol 3-phosphate → H+ + Octadecenoate (n-C18:1) + Glycerol 3-phosphate  (extracellular space)